Vitamin B6 metabolism in an organism or community that the file does not name
Subsystem of FNEF8-bin_29_2_model_KBase_model (celawson87/reverseEcology), a genome-scale metabolic model of an organism or community that the file does not name. It holds 8 reactions and 6 genes.
The model file names no subsystems; reactions are grouped by the subsystem or pathway that their identifiers have in BiGG, VMH, KEGG or MetaCyc, so a group may be only a fragment of its pathway.

reaction | equation | compartment | EC | gene rule | PMID
rxn00124_c0: ATP:pyridoxal 5'-phosphotransferase | ATP + Pyridoxal <-> ADP + Pyridoxal phosphate + H+ | cytosol_0 | 2.7.1.35 | FNEF8-bin_29_2.genome.CDS.4490 | -
rxn03446_c0: O-Phospho-4-hydroxy-L-threonine phospho-lyase (adding water) | H2O + 4-(Phosphonooxy)-threonine -> Phosphate + 4-Hydroxy-L-threonine | cytosol_0 | 4.2.3.1 | FNEF8-bin_29_2.genome.CDS.4491 | -
rxn01396_c0: ATP pyridoxine 5 phosphotransferase | ATP + Pyridoxol <-> ADP + H+ + Pyridoxine phosphate | cytosol_0 | 2.7.1.-, 2.7.1.35 | FNEF8-bin_29_2.genome.CDS.4490 | -
rxn00209_c0: Pyridoxine 5-phosphate:oxygen oxidoreductase (deaminating) | O2 + Pyridoxine phosphate -> Pyridoxal phosphate + H2O2 | cytosol_0 | 1.4.3.5 | FNEF8-bin_29_2.genome.CDS.3606 | -
rxn01807_c0: ATP:pyridoxal 5'-phosphotransferase | ATP + PM <-> ADP + H+ + Pyridoxamine phosphate | cytosol_0 | 2.7.1.35 | FNEF8-bin_29_2.genome.CDS.4490 | -
rxn00208_c0: Pyridoxamine-5'-phosphate:oxygen oxidoreductase (deaminating) | H2O + O2 + Pyridoxamine phosphate -> NH3 + Pyridoxal phosphate + H2O2 | cytosol_0 | 1.4.3.5 | FNEF8-bin_29_2.genome.CDS.3606 | -
rxn05144_c0: Pyridoxal 5 phosphate synthase | L-Glutamine + Glyceraldehyde3-phosphate + D-Ribulose5-phosphate -> 3 H2O + Phosphate + Pyridoxal phosphate + L-Glutamate + H+ | cytosol_0 | - | ((FNEF8-bin_29_2.genome.CDS.4241)) or ((FNEF8-bin_29_2.genome.CDS.4242)) | -
rxn03445_c0: O-Phospho-4-hydroxy-L-threonine:2-oxoglutarate aminotransferase | 2-Oxoglutarate + 4-(Phosphonooxy)-threonine <-> L-Glutamate + 2-Oxo-3-hydroxy-4-phosphobutanoate | cytosol_0 | 2.6.1.52 | FNEF8-bin_29_2.genome.CDS.2572 | -